Glycolysis/gluconeogenesis in Streptococcus agalactiae GB00601
Subsystem of AGORA2 Streptococcus agalactiae GB00601, a genome-scale metabolic model of Streptococcus agalactiae GB00601, version 2.01. It holds 34 reactions and 49 genes.

1. 6-phospho-beta-glucosidase, EC 3.2.1.86
   H2O + Salicin 6-phosphate → 2-(Hydroxymethyl)phenol + D-Glucose 6-phosphate  (cytosol)
   Genes: SAG0332_RS114315 or SAG0332_RS111525 or WP_000215677.1 or WP_000989488.1
   MetaNetX MNXR68225

2. alpha-D-Glucose 6-phosphate ketol-isomerase, EC 5.3.1.9
   D-Glucose 6-phosphate ⇌ beta-D-glucose 6-phosphate  (cytosol)
   Genes: SAG0332_RS119385 or QOR44_RS02235 [WP_000148892.1]
   MetaNetX MNXR69084

3. beta-D-Glucose 6-phosphate ketol-isomerase, EC 5.3.1.9
   beta-D-glucose 6-phosphate ⇌ D-Fructose 6-phosphate  (cytosol)
   Genes: QOR44_RS02235 [WP_000148892.1] or SAG0332_RS119385
   MetaNetX MNXR82946

4. Phosphofructokinase, EC 2.7.1.11
   ATP + D-Fructose 6-phosphate → ADP + D-Fructose 1,6-bisphosphate + H+  (cytosol)
   Genes: 1154923.3.593_22.peg
   MetaNetX MNXR102507

5. Fructose-Bisphosphate Aldolase, EC 4.1.2.13
   D-Fructose 1,6-bisphosphate ⇌ Dihydroxyacetone phosphate + Glyceraldehyde 3-phosphate  (cytosol)
   Genes: 1154923.3.1358_5.peg
   Rhea 14732; KEGG R01068; MetaNetX MNXR99459

6. Triose-Phosphate Isomerase, EC 5.3.1.1
   Dihydroxyacetone phosphate ⇌ Glyceraldehyde 3-phosphate  (cytosol)
   Genes: 1154923.3.1871_45.peg
   KEGG R01015; MetaNetX MNXR104918

7. glyceraldehyde-3-phosphate dehydrogenase (NADP+) irreversible
   Glyceraldehyde 3-phosphate + H2O + NADP+ → 3-Phospho-D-glycerate + 2 H+ + NADPH  (cytosol)
   Genes: SAG0332_RS111670

8. Phosphoglycerate Kinase, EC 2.7.2.3
   3-Phospho-D-glycerate + ATP ⇌ 3-Phospho-D-glyceroyl phosphate + ADP  (cytosol)
   Genes: 1154923.3.1186_30.peg
   Rhea 14804; KEGG R01512; MetaNetX MNXR102538

9. Glyceraldehyde-3-Phosphate Dehydrogenase, EC 1.2.1.12, 1.2.1.59
   Glyceraldehyde 3-phosphate + NAD+ + phosphate ⇌ 3-Phospho-D-glyceroyl phosphate + H+ + NADH  (cytosol)
   Rhea 10303; KEGG R01061; MetaNetX MNXR100040

10. D-Glyceraldehyde-3-phosphate:NADP+ oxidoreductase(phosphorylating), EC 1.2.1.13, 1.2.1.59
   Glyceraldehyde 3-phosphate + NADP+ + phosphate ⇌ 3-Phospho-D-glyceroyl phosphate + H+ + NADPH  (cytosol)
   Genes: 1154923.3.1811_12.peg
   MetaNetX MNXR50925

11. Phosphoglycerate Mutase, EC 5.4.2.1, 5.4.2.11, 5.4.2.12
   D-Glycerate 2-phosphate ⇌ 3-Phospho-D-glycerate  (cytosol)
   Genes: 1154923.3.1870_33.peg
   Rhea 15904; KEGG R01518; MetaNetX MNXR102547

12. Fructose-Bisphosphatase, EC 3.1.3.11
   D-Fructose 1,6-bisphosphate + H2O → D-Fructose 6-phosphate + phosphate  (cytosol)
   Genes: 1154923.3.778_9.peg
   MetaNetX MNXR99465

13. Glucose-6-Phosphate Isomerase, EC 5.3.1.9
   D-Glucose 6-phosphate ⇌ D-Fructose 6-phosphate  (cytosol)
   Genes: 1154923.3.235_27.peg
   MetaNetX MNXR102535

14. Phosphoglucomutase, EC 5.4.2.2, 5.4.2.5, 5.4.2.8
   D-Glucose 1-phosphate ⇌ D-Glucose 6-phosphate  (cytosol)
   Genes: WP_000222544.1 or SAG0332_RS114145 or WP_001106852.1
   KEGG R08639; MetaNetX MNXR102548

15. Salicin 6 phosphate glucohydrolase, EC 3.2.1.86
   H2O + Salicin 6-phosphate → 2-(Hydroxymethyl)phenol + beta-D-glucose 6-phosphate  (cytosol)
   Genes: (SAG0332_RS111525 or SAG0332_RS114315 or WP_000989488.1 or WP_000215677.1) or (WP_000215677.1 or WP_000989488.1 or SAG0332_RS111525 or SAG0332_RS114315)
   MetaNetX MNXR54928

16. Arbutin 6-phosphate glucohydrolase, EC 3.2.1.86
   Arbutin 6-phosphate + H2O → D-Glucose 6-phosphate + Hydroquinone  (cytosol)
   Genes: WP_000989488.1 or WP_000215677.1 or SAG0332_RS111525 or SAG0332_RS114315
   MetaNetX MNXR80352

17. Arbutin 6-phosphate glucohydrolase, EC 3.2.1.86
   Arbutin 6-phosphate + H2O → beta-D-glucose 6-phosphate + Hydroquinone  (cytosol)
   Genes: (SAG0332_RS111525 or SAG0332_RS114315 or WP_000989488.1 or WP_000215677.1) or (WP_000215677.1 or WP_000989488.1 or SAG0332_RS114315 or SAG0332_RS111525)
   MetaNetX MNXR79708

18. alcohol dehydrogenase (ethanol), EC 1.1.1.1, 1.1.1.71
   Ethanol + NAD+ ⇌ Acetaldehyde + H+ + NADH  (cytosol)
   Genes: (SAG0332_RS116025 or QOR44_RS07990 [WP_001200719.1] or SAG0332_RS116030) or (SAG0332_RS116030 or SAG0332_RS116025 or QOR44_RS07990 [WP_001200719.1])
   Rhea 25293; KEGG R00754; MetaNetX MNXR95725

19. Aldehyde Dehydrogenase (Acetaldehyde, NAD), EC 1.2.1.3, 1.2.1.5
   Acetaldehyde + H2O + NAD+ → Acetate + 2 H+ + NADH  (cytosol)
   Genes: WP_000323650.1
   Rhea 25297; KEGG R00710; MetaNetX MNXR95749

20. Acetyl Coenzyme A Synthetase, EC 6.2.1.1
   Acetate + ATP + CoA → Acetyl-CoA + AMP + Diphosphate  (cytosol)
   Rhea 23179; KEGG R00235; MetaNetX MNXR95413

21. pyruvate dehydrogenase (dihydrolipoamide) reversible, EC 2.3.1.12
   S-Acetyldihydrolipoamide + CoA ⇌ Acetyl-CoA + dihydrolipoamide  (cytosol)
   Genes: SAG0332_RS111940
   MetaNetX MNXR55828

22. pyruvate dehydrogenase (dihydrolipoamide dehydrogenase), EC 1.8.1.4
   dihydrolipoamide + NAD+ → H+ + lipoamide + NADH  (cytosol)
   Genes: SAG0332_RS111945 or SAG0332_RS113940
   MetaNetX MNXR55548

23. aldehyde dehydrogenase D glyceraldehyde NAD
   D-Glyceraldehyde + H2O + NAD+ → D-glycerate + 2 H+ + NADH  (cytosol)
   Genes: WP_000323650.1

24. 6-phospho-beta-glucosidase, EC 3.2.1.86
   6-Phospho-beta-D-glucosyl-(1,4)-D-glucose + H2O → D-Glucose 6-phosphate + D-glucose  (cytosol)
   Genes: (SAG0332_RS114315 or SAG0332_RS111525 or WP_000215677.1 or WP_000989488.1) or (WP_000989488.1 or WP_000215677.1 or SAG0332_RS111525 or SAG0332_RS114315)
   MetaNetX MNXR93692

25. aldose 1-epimerase (glucose), reversible, EC 5.1.3.3
   beta D-glucose ⇌ D-glucose  (cytosol)
   Genes: WP_000119700.1 or SAG0332_RS116430 or SAG0332_RS116425
   MetaNetX MNXR93728

26. Hexokinase (D-Glucose:ATP), EC 2.7.1.1, 2.7.1.2
   ATP + D-glucose → ADP + D-Glucose 6-phosphate + H+  (cytosol)
   Genes: WP_000038546.1 or SAG0332_RS116610
   Rhea 17828; KEGG R00299; MetaNetX MNXR100612

27. Enolase, EC 4.2.1.11
   D-Glycerate 2-phosphate ⇌ H2O + Phosphoenolpyruvate  (cytosol)
   Genes: 1154923.3.1979_3.peg
   Rhea 10167; KEGG R00658; MetaNetX MNXR97932

28. Pyruvate Kinase, EC 2.7.1.40
   ADP + H+ + Phosphoenolpyruvate → ATP + Pyruvate  (cytosol)
   Genes: 1154923.3.594_36.peg
   Rhea 18160; KEGG R00200; MetaNetX MNXR103371

29. L-Lactate Dehydrogenase, EC 1.1.1.27
   L-lactate + NAD+ ⇌ H+ + NADH + Pyruvate  (cytosol)
   Genes: (WP_000197051.1 or QOR44_RS04470 [WP_000127487.1] or SAG0332_RS113865 or SAG0332_RS117575) or (WP_000197051.1 or QOR44_RS04470 [WP_000127487.1] or SAG0332_RS113865 or SAG0332_RS117575)
   Rhea 23447; KEGG R00703; MetaNetX MNXR101040

30. Pyruvate,phosphate dikinase., EC 2.7.9.1
   ATP + phosphate + Pyruvate → AMP + H+ + Phosphoenolpyruvate + Diphosphate  (cytosol)
   Genes: WP_000448257.1 or SAG0332_RS112940
   MetaNetX MNXR4389

31. fructose-1-phosphate kinase, EC 2.7.1.56
   ATP + D-Fructose 1-phosphate → ADP + D-Fructose 1,6-bisphosphate + H+  (cytosol)
   Genes: ((SAG0332_RS118645 or WP_000640758.1) and (WP_000604238.1 or SAG0332_RS117970)) or (SAG0332_RS116410 or WP_000136464.1)
   MetaNetX MNXR2301

32. glucose-1-phosphate adenylyltransferase, EC 2.7.7.27
   ATP + D-Glucose 1-phosphate + H+ → ADP alpha-D-glucoside(2-) + Diphosphate  (cytosol)
   Genes: (SAG0332_RS111810 or WP_000787295.1) and SAG0332_RS111815
   MetaNetX MNXR33815

33. ATPD-glucose 6-phosphotransferase, EC 2.7.1.1
   ATP + beta D-glucose → ADP + beta-D-glucose 6-phosphate + H+  (cytosol)
   Genes: SAG0332_RS116610 or WP_000038546.1
   MetaNetX MNXR5673

34. Phosphofructokinase, EC 2.7.1.11
   ATP + D-Tagatose 6-phosphate → ADP + H+ + D-Tagatose 1,6-biphosphate  (cytosol)
   Genes: ((WP_000604238.1 or SAG0332_RS117970) and (WP_000640758.1 or SAG0332_RS118645)) or SAG0332_RS117660 or SAG0332_RS114445 or (SAG0332_RS116410 or WP_000136464.1)
   MetaNetX MNXR4173

Genes: SAG0332_RS114315, SAG0332_RS111525, WP_000215677.1, WP_000989488.1, SAG0332_RS116025, QOR44_RS07990, SAG0332_RS116030, WP_000323650.1, SAG0332_RS111670, 1154923.3.1979_3.peg, 1154923.3.1358_5.peg, 1154923.3.778_9.peg, SAG0332_RS118645, WP_000640758.1, WP_000604238.1, SAG0332_RS117970, SAG0332_RS116410, WP_000136464.1, SAG0332_RS119385, QOR44_RS02235, WP_000119700.1, SAG0332_RS116430, SAG0332_RS116425, 1154923.3.1811_12.peg, SAG0332_RS111810, WP_000787295.1, SAG0332_RS111815, WP_000038546.1, SAG0332_RS116610, WP_000197051.1, QOR44_RS04470, SAG0332_RS113865, SAG0332_RS117575, SAG0332_RS111940, SAG0332_RS111945, SAG0332_RS113940, 1154923.3.593_22.peg, SAG0332_RS117660, SAG0332_RS114445, 1154923.3.235_27.peg, 1154923.3.1186_30.peg, 1154923.3.1870_33.peg, WP_000222544.1, SAG0332_RS114145, WP_001106852.1, WP_000448257.1, SAG0332_RS112940, 1154923.3.594_36.peg, 1154923.3.1871_45.peg